One subsystem of 1282.4634 (emmamglass/PATHGENN), a genome-scale metabolic model of Staphylococcus epidermidis: 6 reactions and 9 genes.
The model file names no subsystems; reactions are grouped by the subsystem or pathway that their identifiers have in BiGG, VMH, KEGG or MetaCyc, so a group may be only a fragment of its pathway.
The model names genes by KEGG entries, such as lmoi:VV02_16325. These are probably homologs, not this organism's own genes.

- (4S,7R)-4-Isopropenyl-7-methyl-2-oxo-oxepanone + H2O → (3S)-6-Hydroxy-3-isopropenyl-heptanoate + H+ in the cytosol. 4-isopropenyl-7-methyloxepan-2-one lactonohydrolase (EC 3.1.1.83), encoded by lmoi:VV02_16325 or sphg:AZE99_09390 or seq:SZO_15360 or lmoi:VV02_08280.
- (+)-Limonene + NADPH + O2 + H+ → Limonene oxide + H2O + NADP in the cytosol. limonene,NADPH:oxygen oxidoreductase (EC 1.14.13.107), encoded by sphd:HY78_18285.
- Limonene + NADH + O2 + H+ → (4S)-Limonene-1,2-epoxide + H2O + NAD in the cytosol. (S)-limonene,NADH:oxygen oxidoreductase (EC 1.14.13.107), encoded by sphd:HY78_18285.
- NADH + O2 + H+ + (+)-Limonene → H2O + NAD + Limonene oxide in the cytosol. Limonene 1,2-Monooxygenase (EC 1.14.13.107), encoded by sphd:HY78_18285.
- NADPH + O2 + H+ + Limonene → H2O + NADP + (4S)-Limonene-1,2-epoxide in the cytosol. (S)-limonene,NADPH:oxygen oxidoreductase (EC 1.14.13.107), encoded by sphd:HY78_18285.
- Perillaldehyde + H2O + NAD ⇌ Perillic acid + NADH + 2 H+ in the cytosol. Aldehyde:NAD+ oxidoreductase (EC 1.2.1.3), encoded by sld:T261_0279 or ser:SERP2084 or ser:SERP1729 or seps:DP17_549.

Genes: lmoi:VV02_16325, sphg:AZE99_09390, seq:SZO_15360, lmoi:VV02_08280, sphd:HY78_18285, sld:T261_0279, ser:SERP2084, ser:SERP1729, seps:DP17_549

Subsystem: Limonene and pinene degradation